Pyruvate metabolism in Wigglesworthia glossinidia brevipalpis
Subsystem of Path2Models BMID000000140879, a genome-scale metabolic model of Wigglesworthia glossinidia brevipalpis. It holds 21 reactions and 21 genes.
The model assigns no subsystems; reactions are grouped by the KEGG pathway of their KEGG reaction, so a group may be only a fragment of its pathway. Arrows are two-way because the pipeline did not curate directions.

reaction | equation | compartment | EC | gene rule | PMID
acetyl-CoA:phosphate acetyltransferase | CoA + acetyl phosphate(2-) <-> acetyl-CoA(4-) + phosphate | intracellular | 2.3.1.8 | WGLp180 | -
acetyl-CoA:enzyme N6-(dihydrolipoyl)lysine S-acetyltransferase | dihydrolipoylprotein + acetyl-CoA(4-) <-> CoA + [Dihydrolipoyllysine-residue acetyltransferase] S-acetyldihydrolipoyllysine | intracellular | 2.3.1.12 | WGLp322 or WGLp321 or WGLp323 | -
R03270 | H(+) + [Dihydrolipoyllysine-residue acetyltransferase] S-acetyldihydrolipoyllysine + Thiamine diphosphate <-> 2-Hydroxyethyl-ThPP + Enzyme N6-(lipoyl)lysine | intracellular | 1.2.4.1 | WGLp323 or WGLp321 or WGLp322 | -
pyruvate:thiamin diphosphate acetaldehydetransferase (decarboxylating) | H(+) + H(+) + pyruvate + Thiamine diphosphate <-> CO(2) + 2-Hydroxyethyl-ThPP | intracellular | 1.2.4.1, 2.2.1.6, 4.1.1.1 | WGLp323 or WGLp321 or WGLp322 | -
ATP:oxaloacetate carboxy-lyase (transphosphorylating;phosphoenolpyruvate-forming) | CO(2) + ADP + phosphoenolpyruvate <-> ATP + oxaloacetate | intracellular | 4.1.1.49 | WGLp577 | -
(S)-Malate:(acceptor) oxidoreductase | H(+) + FAD + (S)-malate <-> H(+) + FADH2 + oxaloacetate | intracellular | 1.1.5.4, 1.1.99.16 | WGLp604 | -
phosphate:oxaloacetate carboxy-lyase (adding phosphate;phosphoenolpyruvate-forming) | H(+) + oxaloacetate + phosphate <-> CO(2) + H2O + phosphoenolpyruvate | intracellular | 4.1.1.31 | WGLp577 | -
pyruvate:ferredoxin 2-oxidoreductase (CoA-acetylating) | H(+) + CO(2) + reduced ferredoxin + acetyl-CoA(4-) <-> CoA + oxidized ferredoxin + pyruvate | intracellular | 1.2.7.-, 1.2.7.1 | WGLp321 or WGLp322 or WGLp323 | -
ATP:pyruvate 2-O-phosphotransferase | pyruvate + ATP <-> H(+) + ADP + phosphoenolpyruvate | intracellular | 2.7.1.40 | WGLp136 or WGLp570 | -
NTP:pyruvate O2-phosphotransferase | pyruvate + ribonucleoside triphosphate <-> ribonucleoside diphosphate + phosphoenolpyruvate | intracellular | 2.7.1.40 | WGLp136 | -
GTP:oxaloacetate carboxy-lyase (adding GTP;phosphoenolpyruvate-forming) | H(+) + oxaloacetate + GTP <-> CO(2) + GDP(2-) + phosphoenolpyruvate | intracellular | 4.1.1.32 | WGLp577 | -
ITP:oxaloacetate carboxy-lyase (adding ITP; phosphoenolpyruvate-forming) | H(+) + CO(2) + phosphoenolpyruvate + IDP <-> ITP(3-) + oxaloacetate | intracellular | 4.1.1.32, 4.1.1.49 | WGLp577 | -
ATP:pyruvate,water phosphotransferase | H2O + pyruvate + ATP <-> 2 H(+) + AMP + phosphoenolpyruvate + phosphate | intracellular | 2.7.9.2 | WGLp136 | -
Acetyl-CoA:formate C-acetyltransferase | CoA + pyruvate <-> acetyl-CoA(4-) + formate | intracellular | 1.97.1.4, 2.3.1.54 | WGLp321 or WGLp322 or WGLp323 | -
Acetyl-CoA:carbon-dioxide ligase (ADP-forming) | H(+) + malonyl-CoA(5-) + ADP + phosphate <-> acetyl-CoA(4-) + ATP + bicarbonate | intracellular | 6.4.1.2 | WGLp310 or WGLp378 or WGLp602 or WGLp603 | -
enzyme N6-(dihydrolipoyl)lysine:NAD+ oxidoreductase | H(+) + NADH(2-) + Enzyme N6-(lipoyl)lysine <-> dihydrolipoylprotein + NAD(+) | intracellular | 1.8.1.4 | WGLp321 or WGLp418 or WGLp419 or WGLp322 or WGLp323 | -
ATP:acetate phosphotransferase | acetyl phosphate(2-) + ADP <-> acetate + ATP | intracellular | 2.7.2.1, 2.7.2.15 | WGLp181 | -
diphosphate:acetate phosphotransferase | acetyl phosphate(2-) + phosphate <-> diphosphate(3-) + acetate | intracellular | 2.7.2.12 | WGLp181 | -
(R)-S-Lactoylglutathione hydrolase | H(+) + (R)-lactate + glutathione <-> (R)-S-lactoylglutathionate(1-) + H2O | intracellular | 3.1.2.6 | WGLp067 | -
Succinate:ubiquinone oxidoreductase | succinate(2-) + Ubiquinone <-> Ubiquinol + fumarate(2-) | intracellular | 1.3.5.1 | WGLp420 or WGLp421 or WGLp422 or WGLp423 | -
(S)-malate hydro-lyase (fumarate-forming) | H2O + fumarate(2-) <-> (S)-malate | intracellular | 4.2.1.2 | WGLp341 | -

Genes: WGLp323, WGLp321, WGLp322, WGLp136, WGLp570, WGLp418, WGLp419, WGLp577, WGLp341, WGLp180, WGLp181, WGLp067, WGLp604, WGLp310, WGLp378, WGLp602, WGLp603, WGLp420, WGLp421, WGLp422, WGLp423